Organism: Mus musculus
Category: Metabolic
Propagated by homology from PW042551

Description:
A triglyceride (TG, triacylglycerol, TAG, or triacylglyceride) is an ester derived from glycerol and three fatty acids. Triglycerides are the main constituents of body fat in humans and other animals, as well as vegetable fat. They are also present in the blood to enable the bidirectional transference of adipose fat and blood glucose from the liver, and are a major component of human skin oils. (Wikipedia) De novo biosynthesis of triglycerides is also known as the phosphatidic acid pathway, and it is mainly associated with the liver and adipose tissue. All membrane-localized enzymes are coloured dark green in the image. First, dihydroxyacetone phosphate (or glycerone phosphate) from glycolysis is used by the cytosolic enzyme glycerol-3-phosphate dehydrogenase [NAD(+)] to synthesize sn-glycerol 3-phosphate. Second, the mitochondrial outer membrane enzyme glycerol-3-phosphate acyltransferase esterifies an acyl-group to the sn-1 position of sn-glycerol 3-phosphate to form 1-acyl-sn-glycerol 3-phosphate (lysophosphatidic acid or LPA). The next three steps are localized to the endoplasmic reticulum membrane. The enzyme 1-acyl-sn-glycerol-3-phosphate acyltransferase converts LPA into phosphatidic acid (1,2-diacyl-sn-glycerol 3-phosphate) by esterifying an acyl-group to the sn-2 position of the glycerol backbone. Next, magnesium-dependent phosphatidate phosphatase catalyzes the conversion of phosphatidic acid into diacylglycerol. Last, the enzyme diacylglycerol O-acyltransferase synthesizes triacylglycerol from diacylglycerol and a fatty acyl-CoA.

Reactions among these elements:
1. Dihydroxyacetone phosphate + NADH => Glycerol 3-phosphate + NAD; catalysed by Glycerol-3-phosphate dehydrogenase [NAD(+)], cytoplasmic (Gpd1)
2. Isodocosanoyl-CoA + Glycerol 3-phosphate => Coenzyme A + LysoPA(i-22:0/0:0); catalysed by Glycerol-3-phosphate acyltransferase (Gpam)
3. LysoPA(i-22:0/0:0) + Tridecanoyl-CoA => Coenzyme A + PA(i-22:0/13:0); catalysed by 1-Acyl-sn-glycerol-3-phosphate acyltransferase (Agpat2)
4. PA(i-22:0/13:0) + Water => DG(i-22:0/13:0/0:0) + Phosphate; catalysed by Phosphatidate phosphatase (Lpin1)
5. DG(i-22:0/13:0/0:0) + Heneicosanoyl-CoA => TG(i-22:0/13:0/21:0) + Coenzyme A; catalysed by Diacylglycerol O-acyltransferase

Proteins:
Glycerol-3-phosphate dehydrogenase [NAD(+)], cytoplasmic (Gpd1, P13707)

Metabolites:
Coenzyme A; DG(i-22:0/13:0/0:0); Dihydroxyacetone phosphate; Glycerol 3-phosphate; Heneicosanoyl-CoA; Hydrogen Ion; Isodocosanoyl-CoA; LysoPA(i-22:0/0:0); NAD; NADH; PA(i-22:0/13:0); Phosphate; TG(i-22:0/13:0/21:0); Tridecanoyl-CoA; Water

Pathway: De Novo Triacylglycerol Biosynthesis TG(i-22:0/13:0/21:0) (PW150460)